One subsystem of iAF1260 (SergioPachonDotor/OptKnock-Threonine_Prod), a genome-scale metabolic model of an organism or community that the file does not name: 44 reactions.
The model file names no subsystems; reactions are grouped by the subsystem or pathway that their identifiers have in BiGG, VMH, KEGG or MetaCyc, so a group may be only a fragment of its pathway.

reaction | equation | compartment | EC | gene rule | PMID
Acetylornithine deacetylase | N2-Acetyl-L-ornithine + H2O => Acetate + Ornithine | cytosol | 3.5.1.14, 3.5.1.16 | - | -
Ornithine carbamoyltransferase | Carbamoyl phosphate + Ornithine <=> L-Citrulline + H+ + Phosphate | cytosol | 2.1.3.3 | - | -
Argininosuccinate synthase | L-Aspartate + ATP + L-Citrulline => AMP + N(omega)-(L-Arginino)succinate + H+ + Diphosphate | cytosol | 6.3.4.5 | - | -
Argininosuccinate lyase | N(omega)-(L-Arginino)succinate <=> L-Arginine + Fumarate | cytosol | 4.3.2.1 | - | -
Arginine decarboxylase | L-Arginine + H+ => Agmatine + CO2 | cytosol | 4.1.1.19 | - | -
Agmatinase | Agmatine + H2O => Putrescine + Urea | cytosol | 3.5.3.11 | - | -
Putrescine Transaminase | 2-Oxoglutarate + Putrescine => 4-Aminobutanal + L-Glutamate | cytosol | 2.6.1.29, 2.6.1.82 | - | -
Aminobutyraldehyde dehydrogenase | 4-Aminobutanal + H2O + NAD+ => 4-Aminobutanoate + 2 H+ + NADH | cytosol | 1.2.1.-, 1.2.1.19, 1.2.1.3 | - | -
4-aminobutyrate transaminase | 4-Aminobutanoate + 2-Oxoglutarate => L-Glutamate + Succinic semialdehyde | cytosol | 2.6.1.19 | - | -
N-acetylglutamate synthase | Acetyl-CoA + L-Glutamate => N-Acetyl-L-glutamate + CoA + H+ | cytosol | 2.3.1.1 | - | -
Acetylglutamate kinase | N-Acetyl-L-glutamate + ATP => N-Acetyl-L-glutamyl 5-phosphate + ADP | cytosol | 2.7.2.8 | - | -
N-acetyl-g-glutamyl-phosphate reductase | N-Acetyl-L-glutamate 5-semialdehyde + NADP+ + Phosphate <=> N-Acetyl-L-glutamyl 5-phosphate + H+ + NADPH | cytosol | 1.2.1.38 | - | -
Acetylornithine transaminase | N2-Acetyl-L-ornithine + 2-Oxoglutarate <=> N-Acetyl-L-glutamate 5-semialdehyde + L-Glutamate | cytosol | 2.6.1.11 | - | -
N-acetylornithine deacetylase | N-Acetyl-L-glutamate 5-semialdehyde + H2O => Acetate + L-Glutamate 5-semialdehyde | cytosol | - | - | -
L-glutamate 5-semialdehyde dehydratase (spontaneous) | L-Glutamate 5-semialdehyde => 1-Pyrroline-5-carboxylate + H2O + H+ | cytosol | - | - | -
1-pyrroline-5-carboxylate dehydrogenase | 1-Pyrroline-5-carboxylate + 2 H2O + NAD+ => L-Glutamate + H+ + NADH | cytosol | 1.2.1.88, 1.5.1.12 | - | -
Glutamate 5-kinase | ATP + L-Glutamate => ADP + L-Glutamate 5-phosphate | cytosol | 2.7.2.11 | - | -
Glutamate-5-semialdehyde dehydrogenase | L-Glutamate 5-phosphate + H+ + NADPH => L-Glutamate 5-semialdehyde + NADP+ + Phosphate | cytosol | 1.2.1.41 | - | -
2-keto-4-methylthiobutyrate transamination | 2-keto-4-methylthiobutyrate + L-Glutamate => 2-Oxoglutarate + L-Methionine | cytosol | 2.6.1.5, 2.6.1.57 | - | -
Succinylornithine transaminase | 2-Oxoglutarate + N2-Succinyl-L-ornithine => L-Glutamate + N2-Succinyl-L-glutamate 5-semialdehyde | cytosol | 2.6.1.81 | - | -
Succinylglutamic semialdehyde dehydrogenase | H2O + NAD+ + N2-Succinyl-L-glutamate 5-semialdehyde => 2 H+ + NADH + N2-Succinyl-L-glutamate | cytosol | 1.2.1.71 | - | -
Succinylglutamate desuccinylase | H2O + N2-Succinyl-L-glutamate => L-Glutamate + Succinate | cytosol | 3.5.1.96 | - | -
Pyrroline-5-carboxylate reductase | 1-Pyrroline-5-carboxylate + 2 H+ + NADPH => NADP+ + L-Proline | cytosol | 1.5.1.2 | - | -
Proline dehydrogenase | FAD + L-Proline => 1-Pyrroline-5-carboxylate + FADH2 + H+ | cytosol | 1.5.-.-, 1.5.99.8 | - | -
Succinate-semialdehyde dehydrogenase (NAD) | H2O + NAD+ + Succinic semialdehyde => 2 H+ + NADH + Succinate | cytosol | 1.2.1.16, 1.2.1.24 | - | -
Succinate-semialdehyde dehydrogenase (NADP) | H2O + NADP+ + Succinic semialdehyde => 2 H+ + NADPH + Succinate | cytosol | 1.2.1.16, 1.2.1.79 | - | -
Spermidine synthase | S-Adenosylmethioninamine + Putrescine => 5-Methylthioadenosine + H+ + Spermidine | cytosol | 2.5.1.16 | - | -
Methylthioadenosine nucleosidase | 5-Methylthioadenosine + H2O => 5-Methylthio-D-ribose + Adenine | cytosol | 3.2.2.16, 3.2.2.9 | - | -
5-methylthioribose kinase | 5-Methylthio-D-ribose + ATP => 5-Methylthio-5-deoxy-D-ribose 1-phosphate + ADP + H+ | cytosol | 2.7.1.100 | - | -
5-methylthioribose-1-phosphate isomerase | 5-Methylthio-5-deoxy-D-ribose 1-phosphate <=> 5-Methylthio-5-deoxy-D-ribulose 1-phosphate | cytosol | 5.3.1.23 | - | -
5-Methylthio-5-deoxy-D-ribulose 1-phosphate dehydratase | 5-Methylthio-5-deoxy-D-ribulose 1-phosphate => 2,3-diketo-5-methylthio-1-phosphopentane + H2O | cytosol | 4.2.1.109 | - | -
2,3-diketo-5-methylthio-1-phosphopentane degradation reaction | 2,3-diketo-5-methylthio-1-phosphopentane + H2O + O2 => 2-keto-4-methylthiobutyrate + Formate + 2 H+ + Phosphate | cytosol | - | - | -
2,3-diketo-5-methylthio-1-phosphopentane degradation reaction | 2,3-diketo-5-methylthio-1-phosphopentane + 3 H2O + 2 NAD+ => 2-keto-4-methylthiobutyrate + Formate + 4 H+ + 2 NADH + Phosphate | cytosol | - | - | -
Glutathionylspermidine synthetase | ATP + Reduced glutathione + Spermidine => ADP + Glutathionylspermidine + H+ + Phosphate | cytosol | 6.3.1.8, 6.3.1.9 | - | -
Glutathionylspermidine amidase | Glutathionylspermidine + H2O => Reduced glutathione + Spermidine | cytosol | 3.5.1.-, 3.5.1.78 | - | -
Spermidine acetyltransferase | Acetyl-CoA + Spermidine => N1-Acetylspermidine + CoA + H+ | cytosol | 2.3.1.57 | - | -
Spermidine acetyltransferase (N8) | Acetyl-CoA + Spermidine => CoA + H+ + N8-Acetylspermidine | cytosol | 2.3.1.57, 2.6.1.29 | - | -
Arginine succinyltransferase | L-Arginine + Succinyl-CoA => CoA + H+ + N2-Succinyl-L-arginine | cytosol | 2.3.1.109 | - | -
Succinylarginine dihydrolase | 2 H2O + 2 H+ + N2-Succinyl-L-arginine => CO2 + 2 Ammonium + N2-Succinyl-L-ornithine | cytosol | 3.5.3.23 | - | -
Ornithine Decarboxylase | H+ + Ornithine => CO2 + Putrescine | cytosol | 4.1.1.17 | - | -
Adenosylmethionine decarboxylase | S-Adenosyl-L-methionine + H+ => S-Adenosylmethioninamine + CO2 | cytosol | 4.1.1.50 | - | -
Aminopeptidase (pro-gly) | H2O + L-Prolinylglycine => Glycine + L-Proline | cytosol | - | - | -
Arginine decarboxylase | L-Arginine + H+ => Agmatine + CO2 | periplasm | 4.1.1.19 | - | -
Carbamoyl-phosphate synthase (glutamine-hydrolysing) | 2 ATP + L-Glutamine + H2O + Bicarbonate => 2 ADP + Carbamoyl phosphate + L-Glutamate + 2 H+ + Phosphate | cytosol | 6.3.5.5 | - | -

Subsystem: Arginine and proline metabolism